Tryptophan metabolism in Spirosoma linguale
Subsystem of 108.0 (lanl/friendlyNets), a genome-scale metabolic model of Spirosoma linguale. It holds 9 reactions and 6 genes.
The model file names no subsystems; reactions are grouped by the subsystem or pathway that their identifiers have in BiGG, VMH, KEGG or MetaCyc, so a group may be only a fragment of its pathway.

reaction | equation | compartment | EC | gene rule | PMID
rxn03360_c0: 5-Hydroxykynurenamine decarboxy-lyase | 5-Hydroxykynurenamine + CO2 <-> 5-Hydroxykynurenine + H+ | cytosol | 4.1.1.28 | ADB36133.1 | -
rxn01930_c0: 3-Hydroxy-L-kynurenine hydrolase | 3-Hydroxy-L-kynurenine + H2O -> L-Alanine + 3-Hydroxyanthranilate + H+ | cytosol | 3.7.1.3 | ADB37568.1 | -
rxn00728_c0: L-Kynurenine hydrolase | L-Kynurenine + H2O <-> L-Alanine + H+ + Anthranilate | cytosol | 3.7.1.3 | ADB37568.1 | -
rxn00484_c0: L-Tryptophan decarboxy-lyase | L-Tryptophan + H+ -> Tryptamine + CO2 | cytosol | 4.1.1.105, 4.1.1.28 | ADB36133.1 | -
rxn00473_c0: L-tryptophan indole-lyase (deaminating; pyruvate-forming) | H2O + L-Tryptophan -> NH3 + Pyruvate + indol | cytosol | 4.1.99.1 | ADB36891.1 | -
rxn01437_c0: N-Formyl-L-kynurenine amidohydrolase | N-Formylkynurenine + H2O <-> Formate + H+ + L-Kynurenine | cytosol | 3.5.1.9 | ADB41165.1 | -
rxn01948_c0: 5-Hydroxy-L-tryptophan decarboxy-lyase | 5-Hydroxy-L-tryptophan + H+ -> Serotonin + CO2 | cytosol | 4.1.1.28 | ADB36133.1 | -
rxn02222_c0: Indole-3-acetamide amidohydrolase | Indole-3-acetamide + H2O -> Indoleacetate + NH3 | cytosol | 3.5.1.4 | ADB41399.1 or ADB38578.1 | -
rxn02989_c0: rxn02989 | 2-Amino-3-carboxymuconate semialdehyde -> H2O + Quinolinate | cytosol | - | - | -

Genes: ADB36133.1, ADB37568.1, ADB36891.1, ADB41165.1, ADB41399.1, ADB38578.1